A KEGG organism pathway
Organism: Klebsiella pneumoniae 30684/NJST258_2 (Prokaryotes > Bacteria > Enterobacteria > Klebsiella)
The steps and any description are KEGG's general ones. This genome's genes are matched to them by orthology.

## Reactions
- Phosphonoacetaldehyde => Acetaldehyde. Phosphonoacetaldehyde + H2O <=> Acetaldehyde + Orthophosphate (R00747, EC 3.11.1.1). Catalysed by phosphonoacetaldehyde hydrolase: KPNJ2_00045.
- Methylphosphonate => alpha-D-Ribose 1-methylphosphonate 5-triphosphate. ATP + Methylphosphonate <=> alpha-D-Ribose 1-methylphosphonate 5-triphosphate + Adenine (R10185, EC 2.7.8.37). Catalysed by alpha-D-ribose 1-methylphosphonate 5-triphosphate synthase subunit PhnL: KPNJ2_05086; alpha-D-ribose 1-methylphosphonate 5-triphosphate synthase subunit PhnI: KPNJ2_05083; alpha-D-ribose 1-methylphosphonate 5-triphosphate synthase subunit PhnH: KPNJ2_05082; alpha-D-ribose 1-methylphosphonate 5-triphosphate synthase subunit PhnG: KPNJ2_05081.
- alpha-D-Ribose 1-methylphosphonate 5-triphosphate => alpha-D-Ribose 1-methylphosphonate 5-phosphate. alpha-D-Ribose 1-methylphosphonate 5-triphosphate + H2O <=> alpha-D-Ribose 1-methylphosphonate 5-phosphate + Diphosphate (R10186, EC 3.6.1.63). Catalysed by alpha-D-ribose 1-methylphosphonate 5-triphosphate diphosphatase: KPNJ2_05087.
- alpha-D-Ribose 1-methylphosphonate 5-phosphate => Methane + alpha-D-Ribose 1,2-cyclic phosphate 5-phosphate. alpha-D-Ribose 1-methylphosphonate 5-phosphate + S-Adenosyl-L-methionine + Reduced acceptor <=> alpha-D-Ribose 1,2-cyclic phosphate 5-phosphate + Methane + L-Methionine + 5'-Deoxyadenosine + Acceptor (R10204, EC 4.7.1.1). Catalysed by alpha-D-ribose 1-methylphosphonate 5-phosphate C-P lyase: KPNJ2_05084.
- alpha-D-Ribose 1,2-cyclic phosphate 5-phosphate => D-Ribose 1,5-bisphosphate. alpha-D-Ribose 1,2-cyclic phosphate 5-phosphate + H2O <=> D-Ribose 1,5-bisphosphate (R10205, EC 3.1.4.55). Catalysed by phosphoribosyl 1,2-cyclic phosphate phosphodiesterase: KPNJ2_05089.
- 2-Aminoethylphosphonate => Phosphonoacetaldehyde. 2-Aminoethylphosphonate + Pyruvate <=> Phosphonoacetaldehyde + L-Alanine (R04152, EC 2.6.1.37). Catalysed by 2-aminoethylphosphonate-pyruvate transaminase: KPNJ2_00046.

The pathway described above: Phosphonate and phosphinate metabolism - Klebsiella pneumoniae 30684/NJST258_2
KEGG pathway kps00440
Class: Metabolism > Metabolism of other amino acids

Natural products containing carbon-phosphorous bonds, so-called C-P compounds, are derivatives of phosphonate and phosphinate with substitution of alkyl group for hydrogen of phosphorus-hydrogen bonds. C-P compounds have been found in many organisms, but only protists and bacteria, mostly Actinobacteria, have biosynthetic capacity. A common reaction in the biosynthetic pathway is C-P bond forming reaction from phosphoenolpyruvate (PEP) to phosphonopyruvate (PnPy) catalyzed by PEP phosphomutase. 2-Aminoethylphosphonate (AEP) is the most abundant C-P compound in the natural world. AEP derivatives include phosphonoprotein, phosphonoglycan, and phosphonolipid. Other known C-P compounds are bioactive substances used in medicine (antibiotics) and agriculture (herbicide) such as fosfomycin, FR-33289, rhizocticin, and bialaphos.
